Haemophilus_influenzae_Rd_KW20_SEED_model (yw595/SEED): Methylglyoxal Metabolism
Organism: Haemophilus influenzae Rd KW20
3 reactions and 3 genes.

1. (R)-S-Lactoylglutathione methylglyoxal-lyase (isomerizing), EC 4.4.1.5
   (R)-S-Lactoylglutathione <=> GSH + 2-Oxopropanal  (cytosol)
   Genes: peg.303

2. S-(2-Hydroxyacyl)glutathione hydrolase, EC 3.1.2.6
   H2O + (R)-S-Lactoylglutathione => GSH + H+ + D-Lactate  (cytosol)
   Genes: peg.1216

3. Glycerone-phosphate phospho-lyase, EC 4.2.3.3
   Glycerone-phosphate => Phosphate + H+ + 2-Oxopropanal  (cytosol)
   Genes: peg.1180

Genes: peg.303, peg.1216, peg.1180